blankName (saracardoso/Metabolic_Models): Fatty acid desaturation (even-chain)
Organism: Homo sapiens
12 reactions and 6 genes.

1. MAR02281, EC 1.14.19.1
   H+ + myristoyl-CoA + NADPH + O2 → (9E)-tetradecenoyl-CoA + 2 H2O + NADP+  (cytosol)
   Genes: SCD or SCD5

2. MAR02282, EC 1.14.19.1
   H+ + myristoyl-CoA + NADPH + O2 → (7Z)-tetradecenoyl-CoA + 2 H2O + NADP+  (cytosol)
   Genes: SCD or SCD5

3. MAR02284, EC 1.14.19.1
   H+ + myristoyl-CoA + NADPH + O2 → 5-tetradecenoyl-CoA + 2 H2O + NADP+  (cytosol)
   Genes: SCD or SCD5

4. MAR02286, EC 1.14.19.1
   H+ + NADPH + O2 + palmitoyl-CoA → 2 H2O + NADP+ + palmitoleoyl-CoA  (cytosol)
   Genes: SCD or SCD5

5. MAR02287, EC 1.14.19.1
   H+ + NADPH + O2 + palmitoyl-CoA → 7-hexadecenoyl-CoA + 2 H2O + NADP+  (cytosol)
   Genes: SCD or SCD5

6. MAR02292, EC 1.14.19.1
   H+ + NADPH + O2 + stearoyl-CoA → (13Z)-octadecenoyl-CoA + 2 H2O + NADP+  (cytosol)
   Genes: SCD or SCD5

7. MAR02293, EC 1.14.19.1
   H+ + NADPH + O2 + stearoyl-CoA → cis-vaccenoyl-CoA + 2 H2O + NADP+  (cytosol)
   Genes: SCD or SCD5

8. MAR02294, EC 1.14.19.1
   H+ + NADPH + O2 + stearoyl-CoA → 2 H2O + NADP+ + oleoyl-CoA  (cytosol)
   Genes: SCD or SCD5 or FADS6 Closed in the default model.

9. MAR02359, EC 1.14.19.-
   H+ + NADPH + O2 + oleoyl-CoA → (6Z,9Z)-octadecadienoyl-CoA + 2 H2O + NADP+  (cytosol)
   Genes: FADS2 or FADS1 or FADS3

10. MAR02295, EC 1.14.19.1
   H+ + NADPH + O2 + stearoyl-CoA → (9E)-octadecenoyl-CoA + 2 H2O + NADP+  (cytosol)
   Genes: SCD or SCD5

11. MAR02296, EC 1.14.19.1
   H+ + NADPH + O2 + stearoyl-CoA → (7Z)-octadecenoyl-CoA + 2 H2O + NADP+  (cytosol)
   Genes: SCD or SCD5

12. MAR02365, EC 1.14.19.-
   (8Z,11Z)-eicosadienoyl-CoA + H+ + NADPH + O2 → (5Z,8Z,11Z)-eicosatrienoyl-CoA + 2 H2O + NADP+  (cytosol)
   Genes: FADS2 or FADS1 or FADS3

Genes: SCD, SCD5, FADS6, FADS2, FADS1, FADS3